A KEGG organism pathway
Organism: Betaproteobacteria bacterium UKL13-2 (Prokaryotes > Bacteria > Betaproteobacteria > unclassified Betaproteobacteria)
Derived from the reference map by orthology, which does not show that the pathway is active here.

[Reactions]
- Selenate => Adenylyl selenate. ATP + Selenate <=> Diphosphate + Adenylyl selenate (R04929, EC 2.7.7.4). Catalysed by sulfate adenylyltransferase subunit 1: AEM42_10550; sulfate adenylyltransferase subunit 2: AEM42_10555.
- L-Selenocysteine => L-Selenocystathionine. O-Phosphorylhomoserine + L-Selenocysteine <=> L-Selenocystathionine + Orthophosphate (R04944, EC 2.5.1.48). Catalysed by cystathionine gamma-synthase: AEM42_07880.
- L-Selenocystathionine => Selenohomocysteine. L-Selenocystathionine + H2O <=> Selenohomocysteine + Ammonia + Pyruvate (R04941, EC 4.4.1.13). Catalysed by cysteine-S-conjugate beta-lyase: AEM42_14740.
- Selenohomocysteine => L-Selenomethionine. Selenohomocysteine + 5-Methyltetrahydropteroyltri-L-glutamate <=> L-Selenomethionine + Tetrahydropteroyltri-L-glutamate (R09365, EC 2.1.1.13, 2.1.1.14). Catalysed by 5-methyltetrahydrofolate--homocysteine methyltransferase: AEM42_00005; 5-methyltetrahydropteroyltriglutamate--homocysteine methyltransferase: AEM42_10105.
- L-Selenomethionine => Selenomethionyl-tRNA(Met). ATP + L-Selenomethionine + tRNA(Met) <=> AMP + Diphosphate + Selenomethionyl-tRNA(Met) (R04773, EC 6.1.1.10). Catalysed by methionyl-tRNA synthetase: AEM42_04945.
- L-Selenocysteine => L-Selenocystathionine. O-Succinyl-L-homoserine + L-Selenocysteine <=> L-Selenocystathionine + Succinate (R04946, EC 2.5.1.48). Catalysed by cystathionine gamma-synthase: AEM42_07880.
- Selenite => Hydrogen selenide. Hydrogen selenide + 3 NADP+ + 3 H2O <=> Selenite + 3 NADPH + 5 H+ (R03596, EC 1.8.1.9). Catalysed by thioredoxin reductase (NADPH): AEM42_09120.
- Methylselenic acid => Methaneselenol. 2 NADPH + 2 H+ + Methylselenic acid <=> 2 NADP+ + 2 H2O + Methaneselenol (R09372, EC 1.8.1.9). Catalysed by thioredoxin reductase (NADPH): AEM42_09120.

[Other genes on the map]
- AEM42_08165: segregation protein

Name of this pathway: Selenocompound metabolism - Betaproteobacteria bacterium UKL13-2
KEGG pathway beb00450
Class: Metabolism > Metabolism of other amino acids
